Glycine and Serine Metabolism in an organism or community that the file does not name
Subsystem of SRR9275361.asm1 (Gibbons-Lab/2021_microbiome_course_data), a genome-scale metabolic model of an organism or community that the file does not name. It holds 10 reactions and 15 genes.
The model file names no subsystems; reactions are grouped by the subsystem or pathway that their identifiers have in BiGG, VMH, KEGG or MetaCyc, so a group may be only a fragment of its pathway.

reaction | equation | compartment | EC | gene rule | PMID
AHGDx: (S)-alpha-hydroxyglutarate dehydrogenase | (S)-2-Hydroxyglutarate + Nicotinamide adenine dinucleotide ⇌ 2-Oxoglutarate + H+ + Nicotinamide adenine dinucleotide - reduced | cytosol | 1.1.1.272, 1.1.1.399 | k141_48_19 | -
GLYCK2: Glycerate kinase | ATP + (R)-Glycerate → D-Glycerate 2-phosphate + ADP + H+ | cytosol | 2.7.1.165, 2.7.1.31 | k141_24_18 | -
HSDxi: Homoserine dehydrogenase  NADH   irreversible | L-Aspartate 4-semialdehyde + H+ + Nicotinamide adenine dinucleotide - reduced → L-Homoserine + Nicotinamide adenine dinucleotide | cytosol | 1.1.1.3 | k141_37_39 | -
PGCD: Phosphoglycerate dehydrogenase | 3-Phospho-D-glycerate + Nicotinamide adenine dinucleotide → 3-Phosphohydroxypyruvate + H+ + Nicotinamide adenine dinucleotide - reduced | cytosol | 1.1.1.95 | k141_48_19 or k141_55_2 or k141_83_39 or (k141_48_19 and k141_83_39) | -
PSERT: Phosphoserine transaminase | 3-Phosphohydroxypyruvate + L-Glutamate → 2-Oxoglutarate + O-Phospho-L-serine | cytosol | 2.6.1.52 | k141_87_11 | -
PSP_L: Phosphoserine phosphatase (L-serine) | H2O + O-Phospho-L-serine → Phosphate + L-Serine | cytosol | 3.1.3.3 | k141_43_41 or k141_75_30 or (k141_17_29 and k141_43_41) | -
GHMT2r: Glycine hydroxymethyltransferase, reversible | L-Serine + 5,6,7,8-Tetrahydrofolate ⇌ Glycine + H2O + 5,10-Methylenetetrahydrofolate | cytosol | 2.1.2.1 | k141_35_8 | -
SERD_L: L-serine deaminase | L-Serine → Ammonium + Pyruvate | cytosol | 4.3.1.15, 4.3.1.17, 4.3.1.19 | k141_35_23 or k141_4_2 | -
SERD_D: D-serine deaminase | D-Serine → Ammonium + Pyruvate | cytosol | 4.3.1.18 | k141_35_23 | -
THRD: L-threonine dehydrogenase | Nicotinamide adenine dinucleotide + L-Threonine → L-2-Amino-3-oxobutanoate + H+ + Nicotinamide adenine dinucleotide - reduced | cytosol | 1.1.1.103 | k141_83_28 or k141_83_32 or k141_87_25 | -